Path2Models BMID000000141772: Nicotinate and nicotinamide metabolism
Organism: Escherichia coli O45:K1 (strain S88 / ExPEC)
24 reactions and 37 genes.
The model assigns no subsystems; reactions are grouped by the KEGG pathway of their KEGG reaction, so a group may be only a fragment of its pathway. Arrows are two-way because the pipeline did not curate directions.

1. L-aspartate:oxygen oxidoreductase, EC 1.4.3.16
   H(+) + hydrogen peroxide + Iminoaspartate <=> dioxygen + L-aspartate(1-)  (intracellular)
   Genes: ECS88_2748 or MetaCyc_GJWP_2740_MONOMER
   KEGG R00481

2. L-aspartate:NADP+ oxidoreductase (deaminating), EC 1.4.1.21
   H(+) + H(+) + Iminoaspartate + NADPH <=> L-aspartate(1-) + NADP(+)  (intracellular)
   Genes: ECS88_2748
   KEGG R07407

3. L-aspartate:NAD+ oxidoreductase (deaminating), EC 1.4.1.21
   H(+) + H(+) + NADH(2-) + Iminoaspartate <=> L-aspartate(1-) + NAD(+)  (intracellular)
   Genes: ECS88_2748
   KEGG R07410

4. deamido-NAD+:ammonia ligase (AMP-forming), EC 6.3.1.5, 6.3.5.1
   H(+) + diphosphate(3-) + AMP + NAD(+) <=> NH4(+) + ATP + deamido-NAD(2-)  (intracellular)
   Genes: ECS88_1792 or MetaCyc_GJWP_1791_MONOMER
   KEGG R00189

5. Deamino-NAD+ nucleotidohydrolase, EC 3.6.1.22, 3.6.1.9
   H2O + deamido-NAD(2-) <=> 2 H(+) + AMP + nicotinate beta-D-ribonucleotide  (intracellular)
   Genes: ECS88_4457
   KEGG R03004

6. Nicotinate-nucleotide:pyrophosphate phosphoribosyltransferase (carboxylating), EC 2.4.2.19
   2 H(+) + 5-phosphoribosyl diphosphate + quinolinate(2-) <=> diphosphate(3-) + CO(2) + nicotinate beta-D-ribonucleotide  (intracellular)
   Genes: ECS88_0111 or MetaCyc_GJWP_113_MONOMER or MetaCyc_GJWP_1261_MONOMER
   KEGG R03348

7. Nicotinate D-ribonucleotide phosphohydrolase, EC 3.1.3.5
   nicotinate beta-D-ribonucleotide + H2O <=> beta-D-ribosylnicotinate + phosphate  (intracellular)
   Genes: ECS88_0477 or ECS88_2438 or ECS88_3014 or ECS88_4995
   KEGG R03346

8. Nicotinate D-ribonucleoside:orthophosphate ribosyltransferase, EC 2.4.2.1
   H(+) + nicotinate + alpha-D-ribose 1-phosphate(2-) <=> beta-D-ribosylnicotinate + phosphate  (intracellular)
   Genes: ECS88_5065
   KEGG R02295

9. ATP:nicotinamide-nucleotide adenylyltransferase, EC 2.7.7.1, 2.7.7.18
   H(+) + nicotinate beta-D-ribonucleotide + ATP <=> diphosphate(3-) + deamido-NAD(2-)  (intracellular)
   Genes: ECS88_0681 or MetaCyc_GJWP_672_MONOMER
   KEGG R03005

10. Deamido-NAD+:L-glutamine amido-ligase (AMP-forming), EC 6.3.1.5, 6.3.5.1
   H2O + ATP + deamido-NAD(2-) + L-glutamine zwitterion <=> H(+) + diphosphate(3-) + AMP + NAD(+) + L-glutamate  (intracellular)
   Genes: ECS88_1792 or MetaCyc_GJWP_1791_MONOMER
   KEGG R00257

11. NAD+ phosphohydrolase, EC 3.6.1.22, 3.6.1.9, 6.5.1.2
   H2O + NAD(+) <=> 2 H(+) + AMP + beta-nicotinamide D-ribonucleotide  (intracellular)
   Genes: ECS88_4457 or MetaCyc_GJWP_4434_MONOMER
   KEGG R00103

12. ATP:nicotinamide-nucleotide adenylyltransferase, EC 2.7.7.1, 2.7.7.18
   H(+) + ATP + beta-nicotinamide D-ribonucleotide <=> diphosphate(3-) + NAD(+)  (intracellular)
   Genes: ECS88_0681 or MetaCyc_GJWP_5032_MONOMER
   KEGG R00137

13. ATP:NAD+ 2'-phosphotransferase, EC 2.7.1.23
   H(+) + NADP(+) + ADP <=> ATP + NAD(+)  (intracellular)
   Genes: ECS88_2801 or ECS88_1647 or ECS88_1648 or ECS88_4419 or MetaCyc_GJWP_2789_MONOMER
   KEGG R00104

14. NADPH:NAD+ oxidoreductase, EC 1.6.1.1, 1.6.1.2
   NADPH + NAD(+) <=> NADH(2-) + NADP(+)  (intracellular)
   Genes: ECS88_4419 or ECS88_1647 or ECS88_1648 or ECS88_2801 or MetaCyc_GJWP_4397_MONOMER or MetaCyc_GJWP_1648_MONOMER or MetaCyc_GJWP_1649_MONOMER
   KEGG R00112

15. NADP+ 2'-phosphohydrolase, EC 3.1.3.-
   H2O + NADP(+) <=> NAD(+) + phosphate  (intracellular)
   Genes: MetaCyc_GJWP_4517_MONOMER
   KEGG R00118

16. NAD nucleosidase, mitochondrial, EC 3.2.2.5, 3.2.2.6, 3.5.1.-
   H2O + NAD(+) <=> H(+) + nicotinamide + ADP-D-ribose  (intracellular)
   KEGG R00102

17. Nicotinamide amidohydrolase, EC 3.5.1.19
   H2O + nicotinamide <=> NH4(+) + nicotinate  (intracellular)
   Genes: ECS88_1820 or MetaCyc_GJWP_659_MONOMER or MetaCyc_GJWP_1819_MONOMER
   KEGG R01268

18. Nicotinate D-ribonucleotide:diphosphate phosphoribosyltransferase, EC 2.4.2.11
   H(+) + nicotinate + 5-phosphoribosyl diphosphate <=> diphosphate(3-) + nicotinate beta-D-ribonucleotide  (intracellular)
   Genes: ECS88_0959 or MetaCyc_GJWP_960_MONOMER
   KEGG R01724

19. Nicotinamide-D-ribonucleotide amidohydrolase, EC 3.5.1.42
   H2O + beta-nicotinamide D-ribonucleotide <=> NH4(+) + nicotinate beta-D-ribonucleotide  (intracellular)
   Genes: MetaCyc_GJWP_2951_MONOMER
   KEGG R02322

20. N-Ribosylnicotinamide:orthophosphate ribosyltransferase, EC 2.4.2.1
   H(+) + nicotinamide + alpha-D-ribose 1-phosphate(2-) <=> beta-nicotinamide D-riboside + phosphate  (intracellular)
   Genes: ECS88_5065
   KEGG R02294

21. Nicotinamide ribonucleotide phosphohydrolase, EC 3.1.3.5
   H2O + beta-nicotinamide D-ribonucleotide <=> beta-nicotinamide D-riboside + phosphate  (intracellular)
   Genes: ECS88_0477 or ECS88_2438 or ECS88_3014 or ECS88_4995 or MetaCyc_GJWP_4370_MONOMER or MetaCyc_GJWP_4371_MONOMER or MetaCyc_GJWP_4373_MONOMER
   KEGG R02323

22. ATP:N-ribosylnicotinamide 5'-phosphotransferase, EC 2.7.1.22
   H(+) + beta-nicotinamide D-ribonucleotide + ADP <=> beta-nicotinamide D-riboside + ATP  (intracellular)
   Genes: MetaCyc_GJWP_5032_MONOMER
   KEGG R02324

23. Nicotinamide D-ribonucleotide phosphoribohydrolase, EC 3.2.2.14
   H2O + beta-nicotinamide D-ribonucleotide <=> H(+) + nicotinamide + D-ribose 5-phosphate  (intracellular)
   KEGG R01270

24. glycerone phosphate:iminosuccinate alkyltransferase (cyclizing), EC 2.5.1.72
   Iminoaspartate + glycerone phosphate <=> 2 H2O + quinolinate(2-) + phosphate  (intracellular)
   Genes: ECS88_0766 or MetaCyc_GJWP_771_MONOMER
   KEGG R04292

Genes: ECS88_4457, ECS88_2748, MetaCyc_GJWP_2740_MONOMER, ECS88_0766, MetaCyc_GJWP_771_MONOMER, ECS88_0111, MetaCyc_GJWP_113_MONOMER, MetaCyc_GJWP_1261_MONOMER, ECS88_0477, ECS88_2438, ECS88_3014, ECS88_4995, ECS88_5065, ECS88_0681, MetaCyc_GJWP_672_MONOMER, ECS88_1792, MetaCyc_GJWP_1791_MONOMER, ECS88_0959, MetaCyc_GJWP_960_MONOMER, ECS88_1820, MetaCyc_GJWP_659_MONOMER, MetaCyc_GJWP_1819_MONOMER, MetaCyc_GJWP_4434_MONOMER, MetaCyc_GJWP_5032_MONOMER, MetaCyc_GJWP_4370_MONOMER, MetaCyc_GJWP_4371_MONOMER, MetaCyc_GJWP_4373_MONOMER, ECS88_2801, ECS88_1647, ECS88_1648, ECS88_4419, MetaCyc_GJWP_2789_MONOMER, MetaCyc_GJWP_4397_MONOMER, MetaCyc_GJWP_1648_MONOMER, MetaCyc_GJWP_1649_MONOMER, MetaCyc_GJWP_4517_MONOMER, MetaCyc_GJWP_2951_MONOMER